No description (dengxiao01/model_contorl): Purine and Pyrimidine Biosynthesis
Organism: Fusobacterium nucleatum subsp. nucleatum ATCC 25586
9 reactions and 8 genes.
The model file names no subsystems; reactions are grouped by the subsystem or pathway that their identifiers have in BiGG, VMH, KEGG or MetaCyc, so a group may be only a fragment of its pathway.

1. mnxr108734, EC 6.3.3.1
   2-formamido-N(1)-(5-O-phospho-beta-D-ribosyl)acetamidine + ATP <=> 5-amino-1-(5-phospho-beta-D-ribosyl)imidazole + H(+) + ADP + phosphate  (generic compartment 1)
   Genes: purM;FN0986

2. mnxr188149, EC 6.3.5.2
   GMP + diphosphate + 2 H(+) + AMP + L-glutamate <=> XMP + L-glutamine + ATP + H2O  (generic compartment 1)
   Genes: guaA;FN1444

3. mnxr188247, EC 2.1.2.3, 3.5.4.10
   IMP + H2O <=> 5-formamido-1-(5-phospho-D-ribosyl)imidazole-4-carboxamide  (generic compartment 1)
   Genes: purH;FN0982

4. mnxr190625, EC 2.1.2.3
   (6S)-10-formyltetrahydrofolate + 5-amino-1-(5-phospho-beta-D-ribosyl)imidazole-4-carboxamide <=> (6S)-5,6,7,8-tetrahydrofolate + 5-formamido-1-(5-phospho-D-ribosyl)imidazole-4-carboxamide  (generic compartment 1)
   Genes: purH;FN0982

5. mnxr188594, EC 4.1.1.23
   orotidine 5'-phosphate + H(+) <=> UMP + CO2  (generic compartment 1)
   Genes: pyrF;FN0426

6. mnxr188600, EC 2.4.2.10
   orotidine 5'-phosphate + diphosphate <=> 5-phospho-alpha-D-ribose 1-diphosphate + orotate  (generic compartment 1)
   Genes: pyrE;FN0427

7. mnxr192558, EC 2.1.3.2
   L-aspartate + carbamoyl phosphate <=> H(+) + N-carbamoyl-L-aspartate + phosphate  (generic compartment 1)
   Genes: pyrB;FN0419

8. mnxr97428, EC 3.5.2.3
   H(+) + N-carbamoyl-L-aspartate <=> (S)-dihydroorotate + H2O  (generic compartment 1)
   Genes: pyrC;FN0420

9. mnxr192666, EC 6.3.4.4
   IMP + GTP + L-aspartate + 2 H(+) <=> GDP + N6-(1,2-Dicarboxyethyl)-AMP + phosphate  (generic compartment 1)
   Genes: purA;FN1605

Genes: purM;FN0986, guaA;FN1444, purH;FN0982, pyrF;FN0426, pyrE;FN0427, pyrB;FN0419, purA;FN1605, pyrC;FN0420